Ligilactobacillus_salivarius_MAG_01_testmultiplegenomes (TheMEMOLab/SalmonMicrobialGenomeAtlas_SMGA): Cholesterol metabolism
Organism: Ligilactobacillus salivarius
4 reactions and 3 genes.

- Dimethylallyl diphosphate + Isopentenyl diphosphate -> Geranyl diphosphate + Diphosphate in the cytosol. Dimethylallyltranstransferase (EC 2.5.1.1), no gene assigned.
- Geranyl diphosphate + Isopentenyl diphosphate -> Farnesyl diphosphate + Diphosphate in the cytosol. Geranyltranstransferase (EC 2.5.1.10), encoded by Ligilactobacillus_salivarius_MAG_01__testmultiplegenomes.RAST.CDS.815.
- Farnesyl diphosphate + Isopentenyl diphosphate -> Diphosphate + trans,trans,cis-Geranylgeranyl diphosphate in the cytosol. Farnesyltranstransferase (Trans, Trans, Cis-Geranylgeranyl Diphosphate-Generating) (EC 2.5.1.-), encoded by Ligilactobacillus_salivarius_MAG_01__testmultiplegenomes.RAST.CDS.1432.
- CoA + (R)-mevalonate + 2 NADP+ <-> 2 H+ + Hydroxymethylglutaryl-CoA + 2 NADPH in the cytosol. (R)-Mevalonate:NADP+ Oxidoreductase (Coa Acylating), encoded by Ligilactobacillus_salivarius_MAG_01__testmultiplegenomes.RAST.CDS.444.